Fatty acid degradation in Rhodobacter sphaeroides (strain ATCC 17029 / ATH 2.4.9)
Subsystem of Path2Models BMID000000141445, a genome-scale metabolic model of Rhodobacter sphaeroides (strain ATCC 17029 / ATH 2.4.9). It holds 26 reactions and 47 genes.
The model assigns no subsystems; reactions are grouped by the KEGG pathway of their KEGG reaction, so a group may be only a fragment of its pathway. Arrows are two-way because the pipeline did not curate directions.

- H2O + crotonoyl-CoA(4-) <=> (S)-3-hydroxybutanoyl-CoA(4-) in the intracellular. (S)-3-Hydroxybutanoyl-CoA hydro-lyase (EC 4.2.1.-, 4.2.1.116, 4.2.1.17, 4.2.1.55), encoded by Rsph17029_0871 or Rsph17029_0009 or MetaCyc_GHC8_3583_MONOMER or MetaCyc_GHC8_3617_MONOMER or MetaCyc_GHC8_3618_MONOMER or MetaCyc_GHC8_3694_MONOMER or MetaCyc_GHC8_9_MONOMER or MetaCyc_GHC8_1313_MONOMER or MetaCyc_GHC8_1818_MONOMER or MetaCyc_GHC8_2612_MONOMER.
- H(+) + NADH(2-) + acetoacetyl-CoA(4-) <=> (S)-3-hydroxybutanoyl-CoA(4-) + NAD(+) in the intracellular. (S)-3-Hydroxybutanoyl-CoA:NAD+ oxidoreductase (EC 1.1.1.157, 1.1.1.211, 1.1.1.35), encoded by Rsph17029_0871 or Rsph17029_3178 or Rsph17029_0321 or Rsph17029_3650.
- (R)-3-hydroxybutanoyl-CoA(4-) <=> (S)-3-hydroxybutanoyl-CoA(4-) in the intracellular. (S)-3-Hydroxybutanoyl-CoA 3-epimerase (EC 5.1.2.3), encoded by Rsph17029_0871.
- H(+) + NADH(2-) + 3-oxohexanoyl-CoA <=> (S)-3-hydroxyhexanoyl-CoA + NAD(+) in the intracellular. (S)-hydroxyhexanoyl-CoA:NAD+ oxidoreductase (EC 1.1.1.211, 1.1.1.35), encoded by Rsph17029_0871 or Rsph17029_3178.
- H2O + trans-hex-2-enoyl-CoA <=> (S)-3-hydroxyhexanoyl-CoA in the intracellular. (S)-Hydroxyhexanoyl-CoA hydro-lyase (EC 4.2.1.-, 4.2.1.17, 4.2.1.74), encoded by Rsph17029_0871.
- H(+) + NADH(2-) + 3-oxooctanoyl-CoA <=> (S)-3-hydroxyoctanoyl-CoA + NAD(+) in the intracellular. (S)-hydroxyoctanoyl-CoA:NAD+ oxidoreductase (EC 1.1.1.211, 1.1.1.35), encoded by Rsph17029_0871 or Rsph17029_3178.
- H2O + trans-oct-2-enoyl-CoA <=> (S)-3-hydroxyoctanoyl-CoA in the intracellular. (S)-Hydroxyoctanoyl-CoA hydro-lyase (EC 4.2.1.17, 4.2.1.74), encoded by Rsph17029_0871.
- H(+) + NADH(2-) + 3-oxodecanoyl-CoA <=> (S)-3-hydroxydecanoyl-CoA + NAD(+) in the intracellular. (S)-hydroxydecanoyl-CoA:NAD+ oxidoreductase (EC 1.1.1.211, 1.1.1.35), encoded by Rsph17029_0871 or Rsph17029_3178.
- H2O + trans-dec-2-enoyl-CoA <=> (S)-3-hydroxydecanoyl-CoA in the intracellular. (S)-Hydroxydecanoyl-CoA hydro-lyase (EC 4.2.1.17, 4.2.1.74), encoded by Rsph17029_0871 or MetaCyc_GHC8_3583_MONOMER or MetaCyc_GHC8_3617_MONOMER or MetaCyc_GHC8_3618_MONOMER or MetaCyc_GHC8_3694_MONOMER or MetaCyc_GHC8_9_MONOMER or MetaCyc_GHC8_1313_MONOMER or MetaCyc_GHC8_1818_MONOMER or MetaCyc_GHC8_2612_MONOMER.
- H(+) + NADH(2-) + 3-oxolauroyl-CoA <=> (S)-3-hydroxylauroyl-CoA + NAD(+) in the intracellular. (S)-3-hydroxydodecanoyl-CoA:NAD+ oxidoreductase (EC 1.1.1.211, 1.1.1.35), encoded by Rsph17029_0871 or Rsph17029_3178.
- H2O + trans-dodec-2-enoyl-CoA(4-) <=> (S)-3-hydroxylauroyl-CoA in the intracellular. (S)-3-Hydroxydodecanoyl-CoA hydro-lyase (EC 4.2.1.17, 4.2.1.74), encoded by Rsph17029_0871.
- H(+) + NADH(2-) + aldehyde <=> NAD(+) + a primary alcohol in the intracellular. primary_alcohol:NAD+ oxidoreductase (EC 1.1.1.1, 1.1.1.71), encoded by Rsph17029_0472 or Rsph17029_1234 or Rsph17029_1501 or MetaCyc_GHC8_3072_MONOMER or MetaCyc_GHC8_3225_MONOMER or MetaCyc_GHC8_3606_MONOMER or MetaCyc_GHC8_3682_MONOMER or MetaCyc_GHC8_3693_MONOMER or MetaCyc_GHC8_3900_MONOMER or MetaCyc_GHC8_88_MONOMER or MetaCyc_GHC8_269_MONOMER or MetaCyc_GHC8_483_MONOMER or MetaCyc_GHC8_551_MONOMER or MetaCyc_GHC8_1254_MONOMER or MetaCyc_GHC8_1525_MONOMER or MetaCyc_GHC8_2207_MONOMER or MetaCyc_GHC8_2300_MONOMER or MetaCyc_GHC8_2409_MONOMER.
- A + dioxygen + a reduced rubredoxin <=> H2O + an oxidized rubredoxin + a primary alcohol in the intracellular. Alkane,reduced-rubredoxin:oxygen 1-oxidoreductase (EC 1.14.15.3), encoded by Rsph17029_0118.
- H2O + an oxidized rubredoxin + omega-hydroxy fatty acid <=> dioxygen + a reduced rubredoxin + fatty acid anion in the intracellular. Fatty acid,reduced rubredoxin:oxygen oxidoreductase (omega-hydroxylating) (EC 1.14.15.3), encoded by Rsph17029_0118.
- H(+) + 2 a reduced rubredoxin + NAD(+) <=> NADH(2-) + 2 an oxidized rubredoxin in the intracellular. rubredoxin:NAD+ oxidoreductase (EC 1.18.1.1, 1.18.1.3, 1.18.1.4), encoded by Rsph17029_2559.
- H(+) + NADH(2-) + 3-oxotetradecanoyl-CoA <=> (S)-3-hydroxytetradecanoyl-CoA + NAD(+) in the intracellular. (S)-3-Hydroxytetradecanoyl-CoA:NAD+ oxidoreductase (EC 1.1.1.211, 1.1.1.35), encoded by Rsph17029_0871 or Rsph17029_3178.
- H2O + trans-tetradec-2-enoyl-CoA <=> (S)-3-hydroxytetradecanoyl-CoA in the intracellular. (S)-3-Hydroxytetradecanoyl-CoA hydro-lyase (EC 4.2.1.17, 4.2.1.74), encoded by Rsph17029_0871.
- H2O + aldehyde + NAD(+) <=> 2 H(+) + NADH(2-) + fatty acid anion in the intracellular. Aldehyde:NAD+ oxidoreductase (EC 1.2.1.3, 1.2.1.5), encoded by Rsph17029_0157 or Rsph17029_2952 or MetaCyc_GHC8_3441_MONOMER or MetaCyc_GHC8_163_MONOMER or MetaCyc_GHC8_1011_MONOMER or MetaCyc_GHC8_1052_MONOMER or MetaCyc_GHC8_2996_MONOMER.
- H2O + an oxidized flavoprotein + omega-hydroxy fatty acid <=> a reduced flavoprotein + dioxygen + fatty acid anion in the intracellular. Fatty acid,reduced-flavoprotein:oxygen oxidoreductase (omega-hydroxylating) (EC 1.14.15.3), encoded by Rsph17029_0118.
- H(+) + NADH(2-) + 3-oxopalmitoyl-CoA(4-) <=> NAD(+) + (S)-3-hydroxypalmitoyl-CoA in the intracellular. (S)-3-Hydroxyhexadecanoyl-CoA:NAD+ oxidoreductase (EC 1.1.1.211, 1.1.1.35), encoded by Rsph17029_0871 or Rsph17029_3178.
- H2O + (E)-hexadec-2-enoyl-CoA <=> (S)-3-hydroxypalmitoyl-CoA in the intracellular. (S)-3-Hydroxyhexadecanoyl-CoA hydro-lyase (EC 4.2.1.17, 4.2.1.74), encoded by Rsph17029_0871.
- trans,cis-Lauro-2,6-dienoyl-CoA <=> cis,cis-3,6-Dodecadienoyl-CoA in the intracellular. cis,cis-3,6-Dodecadienoyl-CoA delta3-cis-delta2-trans-isomerase (EC 5.3.3.8), encoded by Rsph17029_0871.
- CoA + 3-oxohexanoyl-CoA <=> acetyl-CoA(4-) + butanoyl-CoA in the intracellular. butanoyl-CoA:acetyl-CoA C-butanoyltransferase (EC 2.3.1.155, 2.3.1.16, 2.3.1.9), encoded by Rsph17029_0022 or Rsph17029_0872 or Rsph17029_2401 or Rsph17029_3179 or Rsph17029_3921.
- CoA + acetoacetyl-CoA(4-) <=> 2 acetyl-CoA(4-) in the intracellular. Acetyl-CoA:acetyl-CoA C-acetyltransferase (EC 2.3.1.16, 2.3.1.9), encoded by Rsph17029_0022 or Rsph17029_0872 or Rsph17029_2401 or Rsph17029_3179 or Rsph17029_3921.
- H(+) + CO(2) + crotonoyl-CoA(4-) + FADH2 <=> 2 H(+) + glutaryl-CoA(5-) + FAD in the intracellular. Glutaryl-CoA:(acceptor) 2,3-oxidoreductase (decarboxylating) (EC 1.3.8.6, 1.3.99.7), encoded by Rsph17029_2955.
- diphosphate(3-) + AMP + palmitoyl-CoA <=> palmitate + CoA + ATP in the intracellular. Palmitate:CoA ligase (AMP-forming) (EC 6.2.1.12, 6.2.1.3), encoded by Rsph17029_0954.